Reactions with no subsystem in an organism or community that the file does not name (part 2 of 2)
Subsystem of BIN_15 (celawson87/reverseEcology), a genome-scale metabolic model of an organism or community that the file does not name. It holds 223 reactions and 93 genes.

114. CDP-diacylglycerol synthetase (n-C16:0) (rxn08309_c), EC 2.7.7.41
   1,2-dihexadecanoyl-sn-glycerol 3-phosphate + CTP <-> PPi + CDP-1,2-dihexadecanoylglycerol  (cytosol)
   Genes: BIN_15_CDS_2560

115. Phosphatidylglycerol synthase (n-C16:0) (rxn09111_c), EC 2.7.8.5
   Glycerol-3-phosphate + CDP-1,2-dihexadecanoylglycerol <-> CMP + Phosphatidylglycerophosphate dihexadecanoyl  (cytosol)
   Genes: BIN_15_CDS_2822 or BIN_15_CDS_1863

116. 1-hexadecanoyl-sn-glycerol 3-phosphate O-acyltransferase (n-C16:0) (rxn08086_c), EC 2.3.1.51
   Palmitoyl-ACP + 1-hexadecanoyl-sn-glycerol 3-phosphate -> 1,2-dihexadecanoyl-sn-glycerol 3-phosphate + ACP  (cytosol)
   Genes: BIN_15_CDS_3164 or BIN_15_CDS_2817

117. glycerol-3-phosphate acyltransferase (C18:0) (rxn08551_c), EC 2.3.1.15
   Glycerol-3-phosphate + Octadecanoyl-ACP -> 1-octadecanoyl-sn-glycerol 3-phosphate + ACP  (cytosol)
   Genes: BIN_15_CDS_3102 and BIN_15_CDS_2256

118. 1-octadecanoyl-sn-glycerol 3-phosphate O-acyltransferase (n-C18:0) (rxn08088_c), EC 2.3.1.51
   1-octadecanoyl-sn-glycerol 3-phosphate + Octadecanoyl-ACP -> 1,2-dioctadecanoyl-sn-glycerol 3-phosphate + ACP  (cytosol)
   Genes: BIN_15_CDS_3164 or BIN_15_CDS_2817

119. Phosphatidylglycerol synthase (n-C18:1) (rxn09114_c), EC 2.7.8.5
   Glycerol-3-phosphate + CDP-1,2-dioctadec-11-enoylglycerol <-> CMP + Phosphatidylglycerophosphate dioctadec-11-enoyl  (cytosol)
   Genes: BIN_15_CDS_2822 or BIN_15_CDS_1863

120. Phosphatidylglycerol synthase (n-C14:1) (rxn09110_c), EC 2.7.8.5
   CDP-1,2-ditetradec-7-enoylglycerol + Glycerol-3-phosphate <-> CMP + Phosphatidylglycerophosphate ditetradec-7-enoyl  (cytosol)
   Genes: BIN_15_CDS_2822 or BIN_15_CDS_1863

121. glycerol-3-phosphate acyltransferase (C18:1) (rxn08552_c), EC 2.3.1.15
   Octadecenoyl-ACP + Glycerol-3-phosphate -> ACP + 1-octadec-11-enoyl-sn-glycerol 3-phosphate  (cytosol)
   Genes: BIN_15_CDS_3102 and BIN_15_CDS_2256

122. 1-octadec-7-enoyl-sn-glycerol 3-phosphate O-acyltransferase (n-C18:1) (rxn08089_c), EC 2.3.1.51
   1-octadec-11-enoyl-sn-glycerol 3-phosphate + Octadecenoyl-ACP -> ACP + 1,2-dioctadec-11-enoyl-sn-glycerol 3-phosphate  (cytosol)
   Genes: BIN_15_CDS_3164 or BIN_15_CDS_2817

123. CDP-diacylglycerol synthetase (n-C18:1) (rxn08312_c), EC 2.7.7.41
   1,2-dioctadec-11-enoyl-sn-glycerol 3-phosphate + CTP <-> CDP-1,2-dioctadec-11-enoylglycerol + PPi  (cytosol)
   Genes: BIN_15_CDS_2560

124. glycerol-3-phosphate acyltransferase (C14:0) (rxn08547_c), EC 2.3.1.15
   Myristoyl-ACP + Glycerol-3-phosphate -> 1-tetradecanoyl-sn-glycerol 3-phosphate + ACP  (cytosol)
   Genes: BIN_15_CDS_3102 and BIN_15_CDS_2256

125. Phosphatidylglycerol synthase (n-C12:0) (rxn09108_c), EC 2.7.8.5
   CDP-1,2-didodecanoylglycerol + Glycerol-3-phosphate <-> CMP + Phosphatidylglycerophosphate didodecanoyl  (cytosol)
   Genes: BIN_15_CDS_2822 or BIN_15_CDS_1863

126. glycerol-3-phosphate acyltransferase (C14:1) (rxn08548_c), EC 2.3.1.15
   Glycerol-3-phosphate + Tetradecenoyl-ACP -> 1-tetradec-7-enoyl-sn-glycerol 3-phosphate + ACP  (cytosol)
   Genes: BIN_15_CDS_3102 and BIN_15_CDS_2256

127. 1-tetradec-7-enoyl-sn-glycerol 3-phosphate O-acyltransferase (n-C14:1) (rxn08085_c), EC 2.3.1.51
   1-tetradec-7-enoyl-sn-glycerol 3-phosphate + Tetradecenoyl-ACP -> 1,2-ditetradec-7-enoyl-sn-glycerol 3-phosphate + ACP  (cytosol)
   Genes: BIN_15_CDS_3164 or BIN_15_CDS_2817

128. CDP-diacylglycerol synthetase (n-C14:1) (rxn08308_c), EC 2.7.7.41
   CTP + 1,2-ditetradec-7-enoyl-sn-glycerol 3-phosphate <-> CDP-1,2-ditetradec-7-enoylglycerol + PPi  (cytosol)
   Genes: BIN_15_CDS_2560

129. glycerol-3-phosphate acyltransferase (C12:0) (rxn08546_c), EC 2.3.1.15
   Dodecanoyl-ACP + Glycerol-3-phosphate -> 1-dodecanoyl-sn-glycerol 3-phosphate + ACP  (cytosol)
   Genes: BIN_15_CDS_3102 and BIN_15_CDS_2256

130. 1-tetradecanoyl-sn-glycerol 3-phosphate O-acyltransferase (n-C12:0) (rxn08083_c), EC 2.3.1.51
   1-dodecanoyl-sn-glycerol 3-phosphate + Dodecanoyl-ACP -> ACP + 1,2-didodecanoyl-sn-glycerol 3-phosphate  (cytosol)
   Genes: BIN_15_CDS_3164 or BIN_15_CDS_2817

131. CDP-diacylglycerol synthetase (n-C12:0) (rxn08306_c), EC 2.7.7.41
   1,2-didodecanoyl-sn-glycerol 3-phosphate + CTP <-> CDP-1,2-didodecanoylglycerol + PPi  (cytosol)
   Genes: BIN_15_CDS_2560

132. Phosphatidylglycerol synthase (n-C16:1) (rxn09112_c), EC 2.7.8.5
   Glycerol-3-phosphate + CDP-1,2-dihexadec-9-enoylglycerol <-> Phosphatidylglycerophosphate dihexadec-9-enoyl + CMP  (cytosol)
   Genes: BIN_15_CDS_2822 or BIN_15_CDS_1863

133. palmitoyl-glycerol-3-phosphate O-acyltransferase (rxn10202_c), EC 2.3.1.15
   Glycerol-3-phosphate + Palmitoyl-CoA -> CoA + 1-hexadecanoyl-sn-glycerol 3-phosphate  (cytosol)
   Genes: BIN_15_CDS_3102 and BIN_15_CDS_2256

134. glycerol-3-phosphate acyltransferase (C16:1) (rxn08550_c), EC 2.3.1.15
   Glycerol-3-phosphate + Hexadecenoyl-ACP -> 1-hexadec-9-enoyl-sn-glycerol 3-phosphate + ACP  (cytosol)
   Genes: BIN_15_CDS_3102 and BIN_15_CDS_2256

135. 1-hexadec-7-enoyl-sn-glycerol 3-phosphate O-acyltransferase (n-C16:1) (rxn08087_c), EC 2.3.1.51
   1-hexadec-9-enoyl-sn-glycerol 3-phosphate + Hexadecenoyl-ACP -> 1,2-dihexadec-9-enoyl-sn-glycerol 3-phosphate + ACP  (cytosol)
   Genes: BIN_15_CDS_3164 or BIN_15_CDS_2817

136. CDP-diacylglycerol synthetase (n-C16:1) (rxn08310_c), EC 2.7.7.41
   CTP + 1,2-dihexadec-9-enoyl-sn-glycerol 3-phosphate <-> CDP-1,2-dihexadec-9-enoylglycerol + PPi  (cytosol)
   Genes: BIN_15_CDS_2560

137. teichuronic acid (n=45), unlinked, GalNAc-GlcA repeated (rxn09996_c)
   45 UDPglucuronate + 45 UDP-N-acetyl-D-galactosamine <-> 45 UMP + 45 H+ + teichuronic acid (GlcA + GalNac, 45 repeating unit) + 45 UDP  (cytosol)
   Genes: unknown genes and BIN_15_CDS_1179

138. FMNH2-dependent monooxygenase (rxn08467_c), EC 1.14.14.5
   Isethionate + O2 + FMNH2 -> FMN + Glycolaldehyde + H2O + Sulfite  (cytosol)
   Genes: BIN_15_CDS_3503

139. PPTT (rxn03892_c), EC 2.5.1.-, 2.5.1.33
   Isopentenyldiphosphate + pendp -> all-trans-Hexaprenyl diphosphate + PPi  (cytosol)
   Genes: BIN_15_CDS_2623

140. trans-hexaprenyltranstransferase (rxn03891_c), EC 2.5.1.-, 2.5.1.30
   Isopentenyldiphosphate + all-trans-Hexaprenyl diphosphate -> all-trans-Heptaprenyl diphosphate + PPi  (cytosol)
   Genes: BIN_15_CDS_2623

141. rxn12008 (rxn12008_c), EC 2.5.1.-
   all-trans-Heptaprenyl diphosphate + Isopentenyldiphosphate -> Farnesylfarnesylgeraniol + PPi  (cytosol)
   Genes: BIN_15_CDS_2623

142. (E)-octaprenyl-diphosphate:isopentenyl-diphosphate (rxn05028_c), EC 2.5.1.-, 2.5.1.84, 2.5.1.85
   Isopentenyldiphosphate + Farnesylfarnesylgeraniol -> PPi + Solanesyl diphosphate  (cytosol)
   Genes: BIN_15_CDS_2623

143. isohexadecanoyl-lipoteichoic acid synthesis (n=24), linked, N-acetylglucosamine substituted (rxn10315_c), EC 2.7.8.-
   24 UDP-N-acetylglucosamine + Isohexadecanoyllipoteichoic acid (n=24), linked, unsubstituted <-> 24 UDP + Isohexadecanoyllipoteichoic acid (n=24), linked, N-acetyl-D-glucosamine  (cytosol)
   Genes: BIN_15_CDS_2960 or BIN_15_CDS_2716 or BIN_15_CDS_2717

144. stearoyl-lipoteichoic acid synthesis (n=24), linked, N-acetylglucosamine substituted (rxn10309_c), EC 2.7.8.-
   24 UDP-N-acetylglucosamine + Stearoyllipoteichoic acid (n=24), linked, unsubstituted <-> Stearoyllipoteichoic acid (n=24), linked, N-acetyl-D-glucosamine + 24 UDP  (cytosol)
   Genes: BIN_15_CDS_2960 or BIN_15_CDS_2716 or BIN_15_CDS_2717

145. FACOAL160(ISO) (rxn05250_c), EC 6.2.1.3
   fa6 + H+ + CoA + ATP -> AMP + PPi + fa6coa  (cytosol)
   Genes: BIN_15_CDS_2864 or BIN_15_CDS_3411 or BIN_15_CDS_3246

146. palmitoyl-lipoteichoic acid synthesis (n=24), linked, glucose substituted (rxn10298_c), EC 2.4.1.52
   Palmitoyllipoteichoic acid (n=24), linked, unsubstituted + 24 UDP-glucose <-> 24 UDP + Palmitoyllipoteichoic acid (n=24), linked, glucose substituted  (cytosol)
   Genes: BIN_15_CDS_1901

147. 7-methyl-trans-oct-2-enoyl-ACP:NAD+ oxidoreductase (A-specific) (rxn05440_c), EC 1.3.1.0
   H+ + 7-methyl-trans-oct-2-enoyl-ACP + NADH -> 7-methyl-octanoyl-ACP + NAD  (cytosol)
   Genes: BIN_15_CDS_2814

148. 7-methyl-octanoyl-ACP:malonyl-[acyl-carrier-protein] C-acyltransferase (decarboxylating) (rxn05392_c), EC 2.3.1.0
   7-methyl-octanoyl-ACP + Malonyl-acyl-carrierprotein- + H+ -> CO2 + 9-methyl-3-oxo-decanoyl-ACP + ACP  (cytosol)
   Genes: (BIN_15_CDS_3008 or BIN_15_CDS_3009) and BIN_15_CDS_3013

149. 9-methyl-3-oxo-decanoyl-ACP:NADP+ oxidoreductase (rxn05393_c), EC 1.1.1.0
   H+ + NADPH + 9-methyl-3-oxo-decanoyl-ACP <-> 9-methyl-3-hydroxy-decanoyl-ACP + NADP  (cytosol)
   Genes: BIN_15_CDS_3010 or BIN_15_CDS_2134 or BIN_15_CDS_2405

150. 15-methyl-trans-hexa-dec-2-enoyl-ACP:NAD+ oxidoreductase (A-specific) (rxn05444_c), EC 1.3.1.0
   15-methyl-trans-hexa-dec-2-enoyl-ACP + H+ + NADH -> 15-methyl-hexa-decanoyl-ACP + NAD  (cytosol)
   Genes: BIN_15_CDS_2814

151. Dihydrolipoamide:NAD+ oxidoreductase (rxn01241_c), EC 1.8.1.4
   Dihydrolipoamide + NAD <-> Lipoamide + H+ + NADH  (cytosol)
   Genes: BIN_15_CDS_3076

152. hydrogen peroxide reductase (thioredoxin) (rxn09296_c), EC 1.11.1.-
   H2O2 + trdrd -> trdox + 2 H2O  (cytosol)
   Genes: BIN_15_CDS_1797

153. 4-methyl-trans-hex-2-enoyl-ACP:NAD+ oxidoreductase (A-specific) (rxn05433_c), EC 1.3.1.0
   H+ + NADH + 4-methyl-trans-hex-2-enoyl-ACP -> 4-methyl-hexanoyl-ACP + NAD  (cytosol)
   Genes: BIN_15_CDS_2814

154. 4-methyl-hexanoyl-ACP:malonyl-[acyl-carrier-protein] C-acyltransferase (decarboxylating) (rxn05363_c), EC 2.3.1.0
   4-methyl-hexanoyl-ACP + Malonyl-acyl-carrierprotein- + H+ -> 6-methyl-3-oxo-octanoyl-ACP + CO2 + ACP  (cytosol)
   Genes: (BIN_15_CDS_3008 or BIN_15_CDS_3009) and BIN_15_CDS_3013

155. 6-methyl-3-oxo-octanoyl-ACP:NADP+ oxidoreductase (rxn05364_c), EC 1.1.1.0
   NADPH + 6-methyl-3-oxo-octanoyl-ACP + H+ <-> 6-methyl-3-hydroxy-octanoyl-ACP + NADP  (cytosol)
   Genes: BIN_15_CDS_3010 or BIN_15_CDS_2134 or BIN_15_CDS_2405

156. isohexadecanoyl-lipoteichoic acid synthesis (n=24), linked, glucose substituted (rxn10306_c), EC 2.4.1.52
   24 UDP-glucose + Isohexadecanoyllipoteichoic acid (n=24), linked, unsubstituted <-> 24 UDP + Isohexadecanoyllipoteichoic acid (n=24), linked, glucose substituted  (cytosol)
   Genes: BIN_15_CDS_1901

157. isotetradecanoyl-lipoteichoic acid synthesis (n=24), linked, glucose substituted (rxn10303_c), EC 2.4.1.52
   Isotetradecanoyllipoteichoic acid (n=24), linked, unsubstituted + 24 UDP-glucose <-> Isotetradecanoyllipoteichoic acid (n=24), linked, glucose substituted + 24 UDP  (cytosol)
   Genes: BIN_15_CDS_1901

158. 12-methyl-trans-tridec-2-enoyl-ACP:NAD+ oxidoreductase (A-specific) (rxn05449_c), EC 1.3.1.0
   H+ + 12-methyl-trans-tridec-2-enoyl-ACP + NADH -> NAD + 12-methyl-tridecanoyl-ACP  (cytosol)
   Genes: BIN_15_CDS_2814

159. 12-methyl-tridecanoyl-ACP:malonyl-[acyl-carrier-protein] C-acyltransferase (decarboxylating) (rxn05429_c), EC 2.3.1.0
   12-methyl-tridecanoyl-ACP + Malonyl-acyl-carrierprotein- + H+ -> CO2 + 14-methyl-3-oxo-pentadecanoyl-ACP + ACP  (cytosol)
   Genes: (BIN_15_CDS_3008 or BIN_15_CDS_3009) and BIN_15_CDS_3013

160. 14-methyl-3-oxo-pentadecanoyl-ACP:NADP+ oxidoreductase (rxn05430_c), EC 1.1.1.0
   H+ + NADPH + 14-methyl-3-oxo-pentadecanoyl-ACP <-> 14-methyl-3-hydroxy-pentadecanoyl-ACP + NADP  (cytosol)
   Genes: BIN_15_CDS_3010 or BIN_15_CDS_2134 or BIN_15_CDS_2405

161. FACOAL170(ISO) (rxn05252_c), EC 6.2.1.3
   H+ + ATP + CoA + fa11 -> fa11coa + AMP + PPi  (cytosol)
   Genes: BIN_15_CDS_2864 or BIN_15_CDS_3411 or BIN_15_CDS_3246

162. citrate hydro-lyase (rxn00973_c), EC 4.2.1.3
   Citrate <-> Isocitrate  (cytosol)
   Genes: unknown genes and BIN_15_CDS_3374

163. 9-methyl-trans-dec-2-enoyl-ACP:NAD+ oxidoreductase (A-specific) (rxn05441_c), EC 1.3.1.0
   9-methyl-trans-dec-2-enoyl-ACP + NADH + H+ -> 9-methyl-decanoyl-ACP + NAD  (cytosol)
   Genes: BIN_15_CDS_2814

164. 9-methyl-decanoyl-ACP:malonyl-[acyl-carrier-protein] C-acyltransferase (decarboxylating) (rxn05396_c), EC 2.3.1.0
   H+ + Malonyl-acyl-carrierprotein- + 9-methyl-decanoyl-ACP -> 11-methyl-3-oxo-dodecanoyl-ACP + CO2 + ACP  (cytosol)
   Genes: (BIN_15_CDS_3008 or BIN_15_CDS_3009) and BIN_15_CDS_3013

165. 11-methyl-3-oxo-dodecanoyl-ACP:NADP+ oxidoreductase (rxn05397_c), EC 1.1.1.0
   H+ + NADPH + 11-methyl-3-oxo-dodecanoyl-ACP <-> NADP + 11-methyl-3-hydroxy-dodecanoyl-ACP  (cytosol)
   Genes: BIN_15_CDS_3010 or BIN_15_CDS_2134 or BIN_15_CDS_2405

166. FMN-dependent monooxygenase (hexanesulfonate) (rxn10067_c)
   FMNH2 + O2 + hexanesulfonate -> FMN + hexanal + H2O + Sulfite  (cytosol)
   Genes: BIN_15_CDS_3503

167. myristoyl-lipoteichoic acid synthesis (n=24), linked, glucose substituted (rxn10299_c), EC 2.4.1.52
   Myristoyllipoteichoic acid (n=24), linked, unsubstituted + 24 UDP-glucose <-> Myristoyllipoteichoic acid (n=24), linked, glucose substituted + 24 UDP  (cytosol)
   Genes: BIN_15_CDS_1901

168. 4-methyl-trans-pent-2-enoyl-ACP:NAD+ oxidoreductase (A-specific) (rxn05445_c), EC 1.3.1.0
   H+ + NADH + 4-methyl-trans-pent-2-enoyl-ACP -> NAD + 4-methyl-pentanoyl-ACP  (cytosol)
   Genes: BIN_15_CDS_2814

169. 4-methyl-pentanoyl-ACP:malonyl-[acyl-carrier-protein] C-acyltransferase (decarboxylating) (rxn05413_c), EC 2.3.1.0
   4-methyl-pentanoyl-ACP + Malonyl-acyl-carrierprotein- + H+ -> CO2 + ACP + 6-methyl-3-oxo-heptanoyl-ACP  (cytosol)
   Genes: (BIN_15_CDS_3008 or BIN_15_CDS_3009) and BIN_15_CDS_3013

170. 6-methyl-3-oxo-heptanoyl-ACP:NADP+ oxidoreductase (rxn05414_c), EC 1.1.1.0
   NADPH + 6-methyl-3-oxo-heptanoyl-ACP + H+ <-> 6-methyl-3-hydroxy-heptanoyl-ACP + NADP  (cytosol)
   Genes: BIN_15_CDS_3010 or BIN_15_CDS_2134 or BIN_15_CDS_2405

171. FACOAL140(ISO) (rxn05247_c), EC 6.2.1.3
   fa1 + H+ + ATP + CoA -> AMP + PPi + fa1coa  (cytosol)
   Genes: BIN_15_CDS_2864 or BIN_15_CDS_3411 or BIN_15_CDS_3246

172. 6-methyl-trans-hept-2-enoyl-ACP:NAD+ oxidoreductase (A-specific) (rxn05446_c), EC 1.3.1.0
   6-methyl-trans-hept-2-enoyl-ACP + NADH + H+ -> 6-methyl-heptanoyl-ACP + NAD  (cytosol)
   Genes: BIN_15_CDS_2814

173. 6-methyl-heptanoyl-ACP:malonyl-[acyl-carrier-protein] C-acyltransferase (decarboxylating) (rxn05417_c), EC 2.3.1.0
   6-methyl-heptanoyl-ACP + Malonyl-acyl-carrierprotein- + H+ -> CO2 + 8-methyl-3-oxo-nonanoyl-ACP + ACP  (cytosol)
   Genes: (BIN_15_CDS_3008 or BIN_15_CDS_3009) and BIN_15_CDS_3013

174. 8-methyl-3-oxo-nonanoyl-ACP:NADP+ oxidoreductase (rxn05418_c), EC 1.1.1.0
   H+ + 8-methyl-3-oxo-nonanoyl-ACP + NADPH <-> 8-methyl-3-hydroxy-nonanoyl-ACP + NADP  (cytosol)
   Genes: BIN_15_CDS_3010 or BIN_15_CDS_2134 or BIN_15_CDS_2405

175. 8-methyl-trans-dec-2-enoyl-ACP:NAD+ oxidoreductase (A-specific) (rxn05435_c), EC 1.3.1.0
   H+ + 8-methyl-trans-dec-2-enoyl-ACP + NADH -> 8-methyl-decanoyl-ACP + NAD  (cytosol)
   Genes: BIN_15_CDS_2814

176. 8-methyl-decanoyl-ACP:malonyl-[acyl-carrier-protein] C-acyltransferase (decarboxylating) (rxn05371_c), EC 2.3.1.0
   Malonyl-acyl-carrierprotein- + 8-methyl-decanoyl-ACP + H+ -> 10-methyl-3-oxo-dodecanoyl-ACP + CO2 + ACP  (cytosol)
   Genes: (BIN_15_CDS_3008 or BIN_15_CDS_3009) and BIN_15_CDS_3013

177. 10-methyl-3-oxo-dodecanoyl-ACP:NADP+ oxidoreductase (rxn05372_c), EC 1.1.1.0
   H+ + NADPH + 10-methyl-3-oxo-dodecanoyl-ACP <-> NADP + 10-methyl-3-hydroxy-dodecanoyl-ACP  (cytosol)
   Genes: BIN_15_CDS_3010 or BIN_15_CDS_2134 or BIN_15_CDS_2405

178. MECDPDH (rxn05293_c)
   NADH + H+ + 2-C-methyl-D-erythritol2-4-cyclodiphosphate -> 1-Hydroxy-2-methyl-2-butenyl 4-diphosphate + NAD + H2O  (cytosol)
   Genes: BIN_15_CDS_2565 or BIN_15_CDS_2482

179. stearoyl-lipoteichoic acid synthesis (n=24), linked, glucose substituted (rxn10300_c), EC 2.4.1.52
   Stearoyllipoteichoic acid (n=24), linked, unsubstituted + 24 UDP-glucose <-> 24 UDP + Stearoyllipoteichoic acid (n=24), linked, glucose substituted  (cytosol)
   Genes: BIN_15_CDS_1901

180. guanylate kinase (GMP:dATP) (rxn09562_c)
   dATP + GMP <-> dADP + GDP  (cytosol)
   Genes: BIN_15_CDS_3222

181. FACOAL150(anteiso) (rxn05248_c), EC 6.2.1.3
   H+ + fa4 + CoA + ATP -> fa4coa + AMP + PPi  (cytosol)
   Genes: BIN_15_CDS_2864 or BIN_15_CDS_3411 or BIN_15_CDS_3246

182. palmitoyl-lipoteichoic acid synthesis (n=24), linked, N-acetylglucosamine substituted (rxn10307_c), EC 2.7.8.-
   Palmitoyllipoteichoic acid (n=24), linked, unsubstituted + 24 UDP-N-acetylglucosamine <-> Palmitoyllipoteichoic acid (n=24), linked, N-acetyl-D-glucosamine + 24 UDP  (cytosol)
   Genes: BIN_15_CDS_2960 or BIN_15_CDS_2716 or BIN_15_CDS_2717

183. adenylate kinase (Inorganic triphosphate) (rxn10052_c)
   H+ + AMP + Triphosphate <-> PPi + ADP  (cytosol)
   Genes: BIN_15_CDS_2310

184. isotetradecanoyl-lipoteichoic acid synthesis (n=24), linked, N-acetylglucosamine substituted (rxn10312_c), EC 2.7.8.-
   Isotetradecanoyllipoteichoic acid (n=24), linked, unsubstituted + 24 UDP-N-acetylglucosamine <-> 24 UDP + Isotetradecanoyllipoteichoic acid (n=24), linked, N-acetyl-D-glucosamine  (cytosol)
   Genes: BIN_15_CDS_2960 or BIN_15_CDS_2716 or BIN_15_CDS_2717

185. FACOAL170(anteiso) (rxn05251_c), EC 6.2.1.3
   H+ + fa12 + ATP + CoA -> fa12coa + AMP + PPi  (cytosol)
   Genes: BIN_15_CDS_2864 or BIN_15_CDS_3411 or BIN_15_CDS_3246

186. 5-methyl-trans-hex-2-enoyl-ACP:NAD+ oxidoreductase (A-specific) (rxn05439_c), EC 1.3.1.0
   H+ + NADH + 5-methyl-trans-hex-2-enoyl-ACP -> 5-methyl-hexanoyl-ACP + NAD  (cytosol)
   Genes: BIN_15_CDS_2814

187. 5-methyl-hexanoyl-ACP:malonyl-[acyl-carrier-protein] C-acyltransferase (decarboxylating) (rxn05388_c), EC 2.3.1.0
   H+ + Malonyl-acyl-carrierprotein- + 5-methyl-hexanoyl-ACP -> 7-methyl-3-oxo-octanoyl-ACP + CO2 + ACP  (cytosol)
   Genes: (BIN_15_CDS_3008 or BIN_15_CDS_3009) and BIN_15_CDS_3013

188. 7-methyl-3-oxo-octanoyl-ACP:NADP+ oxidoreductase (rxn05389_c), EC 1.1.1.0
   H+ + 7-methyl-3-oxo-octanoyl-ACP + NADPH <-> 7-methyl-3-hydroxy-octanoyl-ACP + NADP  (cytosol)
   Genes: BIN_15_CDS_3010 or BIN_15_CDS_2134 or BIN_15_CDS_2405

189. isoheptadecanoyl-lipoteichoic acid synthesis (n=24), linked, N-acetylglucosamine substituted (rxn10310_c), EC 2.7.8.-
   24 UDP-N-acetylglucosamine + Isoheptadecanoyllipoteichoic acid (n=24), linked, unsubstituted <-> 24 UDP + Isoheptadecanoyllipoteichoic acid (n=24), linked, N-acetyl-D-glucosamine  (cytosol)
   Genes: BIN_15_CDS_2960 or BIN_15_CDS_2716 or BIN_15_CDS_2717

190. 11-methyl-trans-dodec-2-enoyl-ACP:NAD+ oxidoreductase (A-specific) (rxn05442_c), EC 1.3.1.0
   H+ + 11-methyl-trans-dodec-2-enoyl-ACP + NADH -> NAD + 11-methyl-dodecanoyl-ACP  (cytosol)
   Genes: BIN_15_CDS_2814

191. 11-methyl-dodecanoyl-ACP:malonyl-[acyl-carrier-protein] C-acyltransferase (decarboxylating) (rxn05400_c), EC 2.3.1.0
   11-methyl-dodecanoyl-ACP + H+ + Malonyl-acyl-carrierprotein- -> CO2 + ACP + 13-methyl-3-oxo-tetra-decanoyl-ACP  (cytosol)
   Genes: (BIN_15_CDS_3008 or BIN_15_CDS_3009) and BIN_15_CDS_3013

192. 13-methyl-3-oxo-tetra-decanoyl-ACP:NADP+ oxidoreductase (rxn05401_c), EC 1.1.1.0
   H+ + NADPH + 13-methyl-3-oxo-tetra-decanoyl-ACP <-> 13-methyl-3-hydroxy-tetra-decanoyl-ACP + NADP  (cytosol)
   Genes: BIN_15_CDS_3010 or BIN_15_CDS_2134 or BIN_15_CDS_2405

193. Undecaprenyl-diphospho-N-acetylmuramoyl-(N-acetylglucosamine)- (rxn03406_c), EC 6.3.1.2
   NH3 + Undecaprenyl-diphospho-N-acetylmuramoyl-(N-acetylglucosamine)-L-alanyl-D-glutamyl-L-lysyl-D-alanyl-D-alanine + ATP -> ADP + Phosphate + H+ + Undecaprenyl-diphospho-N-acetylmuramoyl-(N-acetylglucosamine)-L-alanyl-D-glutaminyl-L-lysyl-D-alanyl-D-alanine  (cytosol)
   Genes: BIN_15_CDS_3119

194. 3-Hydroxy-2-methylpropanoate:NAD+ oxidoreductase (rxn01480_c), EC 1.1.1.31
   NAD + 3-Hydroxyisobutyrate <-> H+ + 3-Oxo-2-methylpropanoate + NADH  (cytosol)
   Genes: BIN_15_CDS_2938 or (BIN_15_CDS_2152 or BIN_15_CDS_2151 or BIN_15_CDS_2296)

195. 2-Methyl-3-oxopropanoate:NAD+ oxidoreductase (CoA-propanoylating) (rxn00671_c), EC 1.2.1.27
   NAD + 3-Oxo-2-methylpropanoate + CoA <-> NADH + Propionyl-CoA + CO2  (cytosol)
   Genes: BIN_15_CDS_1937

196. aminopeptidase (rxn12638_c)
   H2O + gly-pro-L -> Glycine + L-Proline + H+  (cytosol)
   Genes: BIN_15_CDS_2004 or (BIN_15_CDS_1791 or BIN_15_CDS_1767) or BIN_15_CDS_3201

197. aminopeptidase (rxn12643_c), EC 3.4.13.18
   Ala-Leu + H2O -> L-Leucine + L-Alanine  (cytosol)
   Genes: BIN_15_CDS_2004 or (BIN_15_CDS_1791 or BIN_15_CDS_1767) or BIN_15_CDS_3201

198. 8-methyl-trans-non-2-enoyl-ACP:NAD+ oxidoreductase (A-specific) (rxn05447_c), EC 1.3.1.0
   H+ + 8-methyl-trans-non-2-enoyl-ACP + NADH -> NAD + 8-methyl-nonanoyl-ACP  (cytosol)
   Genes: BIN_15_CDS_2814

199. 8-methyl-nonanoyl-ACP:malonyl-[acyl-carrier-protein] C-acyltransferase (decarboxylating) (rxn05421_c), EC 2.3.1.0
   Malonyl-acyl-carrierprotein- + H+ + 8-methyl-nonanoyl-ACP -> 10-methyl-3-oxo-undecanoyl-ACP + CO2 + ACP  (cytosol)
   Genes: (BIN_15_CDS_3008 or BIN_15_CDS_3009) and BIN_15_CDS_3013

200. 10-methyl-3-oxo-undecanoyl-ACP:NADP+ oxidoreductase (rxn05422_c), EC 1.1.1.0
   NADPH + 10-methyl-3-oxo-undecanoyl-ACP + H+ <-> 10-methyl-3-hydroxy-undecanoyl-ACP + NADP  (cytosol)
   Genes: BIN_15_CDS_3010 or BIN_15_CDS_2134 or BIN_15_CDS_2405

201. 14-methyl-trans-hexa-dec-2-enoyl-ACP:NAD+ oxidoreductase (A-specific) (rxn05438_c), EC 1.3.1.0
   H+ + 14-methyl-trans-hexa-dec-2-enoyl-ACP + NADH -> 14-methyl-hexa-decanoyl-ACP + NAD  (cytosol)
   Genes: BIN_15_CDS_2814

202. fatty-acid--CoA ligase (octadecenoate) (rxn09448_c)
   octadecenoate + H+ + CoA + ATP -> Octadecenoyl-CoA + PPi + AMP  (cytosol)
   Genes: BIN_15_CDS_2864 or BIN_15_CDS_3411 or BIN_15_CDS_3246

203. anteisopentadecanoyl-lipoteichoic acid synthesis (n=24), linked, N-acetylglucosamine substituted (rxn10314_c), EC 2.7.8.-
   Anteisopentadecanoyllipoteichoic acid (n=24), linked, unsubstituted + 24 UDP-N-acetylglucosamine <-> 24 UDP + Anteisopentadecanoyllipoteichoic acid (n=24), linked, N-acetyl-D-glucosamine  (cytosol)
   Genes: BIN_15_CDS_2960 or BIN_15_CDS_2716 or BIN_15_CDS_2717

204. Glycerone phosphate phosphohydrolase (alkaline optimum) (rxn00743_c), EC 3.1.3.1, 3.1.3.2
   Glycerone-phosphate + H2O -> H+ + Glycerone + Phosphate  (cytosol)
   Genes: BIN_15_CDS_3436

205. Acetamide amidohydrolase (rxn00231_c), EC 3.5.1.4
   Acetamide + H2O -> NH3 + Acetate  (cytosol)
   Genes: BIN_15_CDS_1939

206. 14-methyl-trans-pentadec-2-enoyl-ACP:NAD+ oxidoreductase (A-specific) (rxn05450_c), EC 1.3.1.0
   H+ + 14-methyl-trans-pentadec-2-enoyl-ACP + NADH -> 14-methyl-pentadecanoyl-ACP + NAD  (cytosol)
   Genes: BIN_15_CDS_2814

207. FMNH2-dependent monooxygenase (ethanesulfonate) (rxn08469_c)
   ethanesulfonate + O2 + FMNH2 -> Acetaldehyde + FMN + H2O + Sulfite  (cytosol)
   Genes: BIN_15_CDS_3503

208. fatty-acid--CoA ligase (hexadecenoate), peroxisomal (rxn09450_c)
   H+ + ATP + CoA + hexadecenoate -> AMP + Hexadecenoyl-CoA + PPi  (cytosol)
   Genes: BIN_15_CDS_2864 or BIN_15_CDS_3411 or BIN_15_CDS_3246

209. isoheptadecanoyl-lipoteichoic acid synthesis (n=24), linked, glucose substituted (rxn10301_c), EC 2.4.1.52
   24 UDP-glucose + Isoheptadecanoyllipoteichoic acid (n=24), linked, unsubstituted <-> 24 UDP + Isoheptadecanoyllipoteichoic acid (n=24), linked, glucose substituted  (cytosol)
   Genes: BIN_15_CDS_1901

210. isopentadecanoyl-lipoteichoic acid synthesis (n=24), linked, N-acetylglucosamine substituted (rxn10313_c), EC 2.7.8.-
   Isopentadecanoyllipoteichoic acid (n=24), linked, unsubstituted + 24 UDP-N-acetylglucosamine <-> Isopentadecanoyllipoteichoic acid (n=24), linked, N-acetyl-D-glucosamine + 24 UDP  (cytosol)
   Genes: BIN_15_CDS_2960 or BIN_15_CDS_2716 or BIN_15_CDS_2717

211. Ferrocytochrome-c:oxygen oxidoreductase (rxn00058_c), EC 1.7.2.1, 1.9.3.1
   O2 + 4 Cytochrome c2+ + 4 H+ <-> 2 H2O + 4 Cytochrome c3+  (cytosol)
   Genes: BIN_15_CDS_1743 or (BIN_15_CDS_316 or BIN_15_CDS_315 or BIN_15_CDS_1744) or BIN_15_CDS_2058

212. O-Succinylbenzoyl-CoA 1,4-dihydroxy-2-naphthoate-lyase (rxn02898_c), EC 4.1.3.36
   Succinylbenzoyl-CoA -> CoA + 1-4-Dihydroxy-2-naphthoate  (cytosol)
   Genes: BIN_15_CDS_1131 or BIN_15_CDS_2935

213. (S)-2-methylbutanoyl-CoA:oxygen 2,3-oxidoreductase (rxn02268_c), EC 1.3.99.2
   O2 + 2 2-Methylbutyryl-CoA -> 2 H2O + 2 Tiglyl-CoA  (cytosol)
   Genes: BIN_15_CDS_1965 or BIN_15_CDS_2304 or BIN_15_CDS_2150 or BIN_15_CDS_2145 or BIN_15_CDS_3582 or BIN_15_CDS_1891 or BIN_15_CDS_2282

214. FMNH2-dependent monooxygenase (butanesulfonate) (rxn08470_c), EC 1.14.14.5
   butanesulfonate + O2 + FMNH2 -> Butanal + FMN + H2O + Sulfite  (cytosol)
   Genes: BIN_15_CDS_3503

215. fumarate reductase (rxn08527_c), EC 1.3.99.1
   Fumarate + Menaquinol 8 <-> Succinate + Menaquinone 8  (cytosol)
   Genes: (BIN_15_CDS_3507 and BIN_15_CDS_3508) or BIN_15_CDS_3508

216. fumarate reductase (rxn08528_c), EC 1.3.99.1
   Fumarate + 2-Demethylmenaquinol 8 <-> Succinate + 2-Demethylmenaquinone 8  (cytosol)
   Genes: (BIN_15_CDS_3507 and BIN_15_CDS_3508) or BIN_15_CDS_3508

217. NADH dehydrogenase (demethylmenaquinone-8 & 0 protons) (rxn08976_c), EC 1.6.5.2, 1.6.5.3
   H+ + NADH + 2-Demethylmenaquinone 8 -> 2-Demethylmenaquinol 8 + NAD  (cytosol)
   Genes: BIN_15_CDS_1553

218. NADH dehydrogenase (menaquinone-8 & 0 protons) (rxn08971_c), EC 1.6.5.3
   H+ + NADH + Menaquinone 8 -> NAD + Menaquinol 8  (cytosol)
   Genes: BIN_15_CDS_1553

219. dihydroorotic acid (menaquinone-8) (rxn08336_c), EC 1.3.3.1
   S-Dihydroorotate + Menaquinone 8 -> Menaquinol 8 + Orotate  (cytosol)
   Genes: unknown gene and BIN_15_CDS_3220

220. (S)-2-Aceto-2-hydroxybutanoate pyruvate-lyase (carboxylating) (rxn03194_c), EC 2.2.1.6
   2-Oxobutyrate + 2-Hydroxyethyl-ThPP <-> TPP + 2-Aceto-2-hydroxybutanoate  (cytosol)
   Genes: BIN_15_CDS_2943 and unknown gene

221. 2-Acetolactate pyruvate-lyase (carboxylating) (rxn02185_c), EC 2.2.1.6
   ALCTT + TPP <-> 2-Hydroxyethyl-ThPP + Pyruvate  (cytosol)
   Genes: BIN_15_CDS_2943 and unknown gene

222. Acetyl-CoA:carbon-dioxide ligase (ADP-forming) (rxn06673_c), EC 6.4.1.2
   Carboxybiotin-carboxyl-carrier protein + Acetyl-CoA -> Malonyl-CoA + Holo-[carboxylase]  (cytosol)
   Genes: (BIN_15_CDS_3371 or BIN_15_CDS_1985) and (BIN_15_CDS_3371 or BIN_15_CDS_1985)

223. biotin-carboxyl-carrier-protein:carbon-dioxide ligase (ADP-forming) (rxn06672_c), EC 6.3.4.14
   Holo-[carboxylase] + H2CO3 + ATP <-> ADP + Carboxybiotin-carboxyl-carrier protein + H+ + Phosphate  (cytosol)
   Genes: BIN_15_CDS_3043 and BIN_15_CDS_3043 and unknown genes